One subsystem of Bordetella pertussis Tohama I (ModelSEED/ProjectNotebooks), a genome-scale metabolic model of Bordetella pertussis Tohama I: 5 reactions and 3 genes.
The model file names no subsystems; reactions are grouped by the subsystem or pathway that their identifiers have in BiGG, VMH, KEGG or MetaCyc, so a group may be only a fragment of its pathway.

- Glycerophosphocholine + H2O ⇌ Choline + Glycerol-3-phosphate in the cytosol. sn-Glycero-3-phosphocholine glycerophosphohydrolase (EC 3.1.4.2, 3.1.4.46), encoded by peg_1523.
- H2O + Glycerophosphoethanolamine ⇌ Aminoethanol + Glycerol-3-phosphate in the cytosol. sn-Glycero-3-phosphoethanolamine glycerophosphohydrolase (EC 3.1.4.2, 3.1.4.46), encoded by peg_1523.
- NADP + Glycerol-3-phosphate ⇌ NADPH + Glycerone-phosphate + H+ in the cytosol. sn-Glycerol-3-phosphate:NADP+ 2-oxidoreductase (EC 1.1.1.94), encoded by peg_525.
- Glycerol-3-phosphate + NAD ⇌ Glycerone-phosphate + NADH + H+ in the cytosol. sn-Glycerol-3-phosphate:NAD+ 2-oxidoreductase (EC 1.1.1.8, 1.1.1.94), encoded by peg_525.
- FAD + Glycerol-3-phosphate ⇌ Glycerone-phosphate + FADH2 in the cytosol. sn-Glycerol-3-phosphate:(acceptor) 2-oxidoreductase (EC 1.1.5.3, 1.1.99.5), encoded by peg_2333.

Subsystem: Glycerophospholipid metabolism